1235829.3 (emmamglass/Bacterial_Pathogens_GENRE_Database): Selenocompound metabolism
Organism: Streptococcus pyogenes A20
7 reactions and 18 genes.
The model file names no subsystems; reactions are grouped by the subsystem or pathway that their identifiers have in BiGG, VMH, KEGG or MetaCyc, so a group may be only a fragment of its pathway.
The model names genes by KEGG entries, such as spym:M1GAS476_0186. These are probably homologs, not this organism's own genes.

1. Selenocystathionine L-homocysteine-lyase (deaminating), EC 4.4.1.8
   Selenocystathionine + H2O <-> Selenohomocysteine + NH3 + Pyruvate  (cytosol)
   Genes: spym:M1GAS476_0186 or fia:NA23_01565 or spi:MGAS10750_Spy0152

2. 5-methyltetrahydropteroyltri-L-glutamate:L-selenohomocysteine Se-methyltransferase, EC 2.1.1.13, 2.1.1.14
   5-Methyltetrahydropteroyltri-L-glutamate + Selenohomocysteine <-> Tetrahydropteroyltri-L-glutamate + Selenomethionine  (cytosol)
   Genes: daa:AKL17_2636

3. Selenomethionine:tRNAMet ligase (AMP-forming), EC 6.1.1.10
   ATP + 2 H+ + Selenomethionine + tRNA(Met) <-> Selenomethionyl-tRNA(Met) + PPi + AMP  (cytosol)
   Genes: spy:SPy_0422

4. CHLREDRAFT_179884 aminotransferase-like protein [SP:A8JGE3_CHLRE], EC 4.4.1.16
   Selenocysteine + AH2 <-> L-Alanine + Selenide + A  (cytosol)
   Genes: spy:SPy_0288 or cuj:CUL131002_1183c or rvi:RVIR1_05940

5. Hydrogen selenide:NADP+ oxidoreductase, EC 1.8.1.-, 1.8.1.9
   Selenite + 3 NADPH + 4 H+ <-> 3 H2O + 3 NADP + Selenide  (cytosol)
   Genes: spz:M5005_Spy1360 or taci:TDSAC_0959 or mhad:B586_16720 or bprc:D521_1445 or sphz:E3D81_00260

6. ATP:selenate adenylyltransferase, EC 2.7.7.4
   Selenate + ATP <-> PPi + Adenylylselenate  (cytosol)
   Genes: bvl:BF3285c1_0489 or rpe:RPE_1761 or gao:A2G06_08380 or gur:Gura_3828 or fer:FNB15_04195

7. methaneselenol:NADP+ oxidoreductase, EC 1.8.1.9
   Methylselenic acid + 2 NADPH + 3 H+ <-> Methaneselenol + 2 H2O + 2 NADP  (cytosol)
   Genes: spz:M5005_Spy1360 or taci:TDSAC_0959 or mhad:B586_16720 or bprc:D521_1445 or sphz:E3D81_00260